SRR9221893.asm1 (Gibbons-Lab/2021_microbiome_course_data): Polyprenyl Metabolism
Organism: an organism or community that the file does not name
6 reactions and 3 genes.
The model file names no subsystems; reactions are grouped by the subsystem or pathway that their identifiers have in BiGG, VMH, KEGG or MetaCyc, so a group may be only a fragment of its pathway.

1. HMEDS
   2-C-methyl-D-erythritol 2,4-cyclodiphosphate + 2 Reduced ferredoxin => 2 Oxidized ferredoxin + H2O + Hmbpp c  (cytosol)
   Genes: k79_69_90

2. HMEDR
   2 H+ + Hmbpp c + NADH => H2O + Isopentenyl diphosphate + NAD+  (cytosol)

3. Decaprenyl synthase, EC 2.5.1.91
   Farnesyl diphosphate + 7 Isopentenyl diphosphate => All trans Decaprenyl diphosphate + 7 Diphosphate  (cytosol)
   Genes: k79_1_19 or k79_66_77
   Rhea 27802, 27803; KEGG R09249; MetaNetX MNXR97778

4. Undecaprenyl-diphosphate synthase
   All trans Decaprenyl diphosphate + Isopentenyl diphosphate + H+ => Diphosphate + Undecaprenyl diphosphate  (cytosol)
   Genes: k79_1_19
   MetaNetX MNXR105052

5. IPDPUDCT
   Geranylgeranyl diphosphate + 7 Isopentenyl diphosphate + H+ => 7 Diphosphate + Undecaprenyl diphosphate  (cytosol)
   Genes: k79_1_19

6. 2C-methyl-D-erythritol 2,4 cyclodiphosphate dehydratase
   2-C-methyl-D-erythritol 2,4-cyclodiphosphate + H+ => 1-hydroxy-2-methyl-2-(E)-butenyl 4-diphosphate + H2O  (cytosol)
   Genes: k79_69_90
   MetaNetX MNXR101447

Genes: k79_1_19, k79_66_77, k79_69_90